One subsystem of AA4 (Toepfer-Lab/C7-maize-syncom), a genome-scale metabolic model of an organism or community that the file does not name: 13 reactions and 23 genes.
The model file names no subsystems; reactions are grouped by the subsystem or pathway that their identifiers have in BiGG, VMH, KEGG or MetaCyc, so a group may be only a fragment of its pathway.

reaction | equation | compartment | EC | gene rule | PMID
Fumarate reductase | 2-Demethylmenaquinol 8 + Fumarate -> 2-Demethylmenaquinone 8 + Succinate | cytosol | 1.3.99.1 | (WP_020882957.1 and WP_040018452.1) or (WP_014168296.1 and WP_020882957.1 and WP_020882959.1 and WP_040018452.1) | -
Succinyl-CoA synthetase (ADP-forming) | ATP + CoA + Succinate <-> ADP + Phosphate + Succinyl-CoA | cytosol | 6.2.1.5 | WP_079231266.1 or WP_079231743.1 or (WP_006809579.1 and WP_079231266.1) | -
Fumarase | Fumarate + H2O <-> L-Malate | cytosol | 4.2.1.2 | WP_020884315.1 or WP_079231111.1 or WP_079231907.1 | -
Malate dehydrogenase | L-Malate + NAD+ <-> H+ + NADH + Oxaloacetate | cytosol | 1.1.1.299, 1.1.1.37 | WP_014171846.1 | -
Citrate synthase | Acetyl-CoA + H2O + Oxaloacetate -> Citrate + CoA + H+ | cytosol | 2.3.3.1, 2.3.3.16, 2.3.3.3 | WP_079231267.1 | -
Aconitase (half-reaction A, Citrate hydro-lyase) | Citrate <-> Cis-Aconitate + H2O | cytosol | 4.2.1.3 | WP_020882592.1 or WP_079230926.1 | -
Aconitase (half-reaction B, Isocitrate hydro-lyase) | Cis-Aconitate + H2O <-> Isocitrate | cytosol | 4.2.1.3 | WP_020882592.1 or WP_079230926.1 | -
Isocitrate dehydrogenase (NADP) | Isocitrate + NADP+ <-> 2-Oxoglutarate + CO2 + NADPH | cytosol | 1.1.1.42 | WP_014169617.1 | -
2-Oxogluterate dehydrogenase | 2-Oxoglutarate + CoA + NAD+ -> CO2 + NADH + Succinyl-CoA | cytosol | 1.2.1.52, 1.2.4.2, 1.8.1.4, 2.3.1.61 | WP_014169171.1 and WP_020882589.1 and WP_025204653.1 | -
Citrate lyase | Citrate -> Acetate + Oxaloacetate | cytosol | 4.1.3.6 | WP_020883681.1 or WP_079231684.1 or (WP_014171585.1 and WP_020883681.1 and WP_079231684.1) or (WP_014171585.1 and WP_020883681.1 and WP_079231684.1 and WP_079231685.1) | -
Malate dehydrogenase (ubiquinone 8 as acceptor) | L-Malate + Ubiquinone-8 -> Oxaloacetate + Ubiquinol-8 | cytosol | - | WP_014170951.1 | -
Malate dehydrogenase (menaquinone 8 as acceptor) | L-Malate + Menaquinone 8 -> Menaquinol 8 + Oxaloacetate | cytosol | - | WP_014170951.1 | -
Fumarate reductase | Fumarate + Menaquinol 8 -> Menaquinone 8 + Succinate | cytosol | - | (WP_020882957.1 and WP_040018452.1) or (WP_014168296.1 and WP_020882957.1 and WP_020882959.1 and WP_040018452.1) | -

Genes: WP_020882592.1, WP_079230926.1, WP_014169171.1, WP_020882589.1, WP_025204653.1, WP_020883681.1, WP_079231684.1, WP_014171585.1, WP_079231685.1, WP_079231267.1, WP_020882957.1, WP_040018452.1, WP_014168296.1, WP_020882959.1, WP_020884315.1, WP_079231111.1, WP_079231907.1, WP_014169617.1, WP_014171846.1, WP_014170951.1, WP_079231266.1, WP_079231743.1, WP_006809579.1

Subsystem: Citric Acid Cycle